GCA_900447045.1 (dienerlab/2026_strain_course): L-serine degradation
Organism: an organism or community that the file does not name
4 reactions and 1 gene.

1. L-serine ammonia-lyase (rxn00165_c0), EC 4.3.1.19
   L-Serine -> Pyruvate + NH3  (cytosol)
   Genes: UAWH01000014_1_236

2. L-Serine hydro-lyase (deaminating) (rxn00426_c0), EC 4.3.1.17
   L-Serine <-> H2O + Dehydroalanine  (cytosol)
   Genes: UAWH01000014_1_236

3. 2-Aminoacrylate aminohydrolase (rxn14245_c0), EC 4.3.1.17
   H2O + Dehydroalanine -> Pyruvate + NH3  (cytosol)
   Genes: UAWH01000014_1_236

4. 2-iminopropanoate deaminase (rxn44493_c0), EC 3.5.99.10
   H2O + 2-iminiopropanoate -> Pyruvate + NH3  (cytosol)